retinol biosynthesis in Diaphorobacter nitroreducens
Subsystem of Diaphorobacter-nitroreducens (paromita98/RECONSTRUCTION-OF-GENOME-SCALE-METABOLIC-MODEL), a genome-scale metabolic model of Diaphorobacter nitroreducens. It holds 10 reactions and 1 gene.

1. Retinyl-palmitate palmitohydrolase (rxn01702_c0), EC 3.1.1.1
   H2O + Retinol palmitate <-> H+ + Palmitate + Retinol  (cytosol)

2. phosphatidylcholine:retinol O-acyltransferase (rxn11897_c0), EC 2.3.1.135
   Retinol + Lecithin <-> 3-Lysolecithin + Retinyl ester  (cytosol)
   Genes: NZ_CP016278_1_874066_875754

3. Phosphatidylcholine:retinol-(cellular-retinol-binding-protein) O-acyltransferase (rxn06717_c0), EC 2.3.1.135
   Lecithin + Retinol-(cellular-retinol-binding-protein) <-> 3-Lysolecithin + Retinyl-ester-(cellular-retinol-binding-protein)  (cytosol)
   Genes: NZ_CP016278_1_874066_875754

4. phosphatidylcholine:retinol O-acyltransferase (rxn11899_c0), EC 2.3.1.135
   11-cis-Retinol + Palmitoylphosphatidylcholine <-> 3-Lysolecithin + 11-cis-Retinyl palmitate  (cytosol)
   Genes: NZ_CP016278_1_874066_875754

5. cocaine benzoylhydrolase (rxn04559_c0), EC 3.1.1.1
   H2O + Cocaine <-> H+ + Benzoate + Methyl ecgonine  (cytosol)

6. Lidocaine amidohydrolase (rxn11828_c0), EC 3.1.1.1
   H2O + Lidocaine <-> H+ + 2,6-DMA + N,N-Diethylglycine  (cytosol)

7. Monoethylglycinexylidide amidohydrolase (rxn12033_c0), EC 3.1.1.1
   H2O + Monoethylglycinexylidide <-> H+ + 2,6-DMA + N-Ethylglycine  (cytosol)

8. capecitabine hydrolase (rxn12023_c0), EC 3.1.1.1
   H2O + Capecitabine -> CO2 + 5'-Deoxy-5-fluorocytidine + 1-Pentanol  (cytosol)

9. rxn12028 (rxn12028_c0), EC 3.1.1.1
   H2O + Irinotecan <-> H+ + SN-38 + 1,4'-Bipiperidine-1'-carboxylic acid  (cytosol)

10. rxn12030 (rxn12030_c0), EC 3.1.1.1
   H2O + NPC <-> H+ + SN-38 + 4-Amino-1-piperidinecarboxylic acid  (cytosol)